138677.3 (emmamglass/Bacterial_Pathogens_GENRE_Database): Chloroalkane and chloroalkene degradation
Organism: Chlamydia pneumoniae J138
3 reactions and 1 gene.
The model file names no subsystems; reactions are grouped by the subsystem or pathway that their identifiers have in BiGG, VMH, KEGG or MetaCyc, so a group may be only a fragment of its pathway.
Identifiers like dia:Dtpsy_1592 are KEGG genes, often of other species, which seem to stand in for this genome's matching genes.

1. cis-1,3-Dichloropropene chlorohydrolase (rxn03669_c), EC 3.8.1.5
   cis-1,3-Dichloropropene + H2O <-> cis-3-Chloro-2-propene-1-ol + H+ + Cl-  (cytosol)
   Genes: dia:Dtpsy_1592

2. 1,2-Dichloroethane halidohydrolase (rxn03596_c), EC 3.8.1.5
   Dutch liquid + H2O <-> 2-Chloroethanol + H+ + Cl-  (cytosol)
   Genes: dia:Dtpsy_1592

3. trans-1,3-Dichloropropene chlorohydrolase (rxn03668_c), EC 3.8.1.5
   trans-1,3-Dichloropropene + H2O <-> trans-3-Chloro-2-propene-1-ol + H+ + Cl-  (cytosol)
   Genes: dia:Dtpsy_1592